One subsystem of Pseudomonas_E_yamanorum_MAG_01_testmultiplegenomes (TheMEMOLab/SalmonMicrobialGenomeAtlas_SMGA), a genome-scale metabolic model of an organism or community that the file does not name: 14 reactions and 6 genes.

1. Chorismate pyruvate lyase, EC 4.1.3.40
   chorismate → 4-hydroxybenzoate + Pyruvate  (cytosol)
   Genes: Pseudomonas_E_yamanorum_MAG_01__testmultiplegenomes.RAST.CDS.123

2. Hydroxybenzoate octaprenyltransferase, EC 2.5.1.39
   4-hydroxybenzoate + all-trans-Octaprenyl diphosphate → 3-Octaprenyl-4-hydroxybenzoate + Diphosphate  (cytosol)
   Genes: Pseudomonas_E_yamanorum_MAG_01__testmultiplegenomes.RAST.CDS.460 or Pseudomonas_E_yamanorum_MAG_01__testmultiplegenomes.RAST.CDS.122

3. Octaprenyl-hydroxybenzoate decarboxylase, EC 4.1.1.98
   3-Octaprenyl-4-hydroxybenzoate + H+ → 2-Octaprenylphenol + CO2  (cytosol)
   Genes: Pseudomonas_E_yamanorum_MAG_01__testmultiplegenomes.RAST.CDS.1469

4. 2 succinyl 6 hydroxy 2 4 cyclohexadiene 1 carboxylate synthase
   2-Oxoglutarate + H+ + Isochorismate ⇌ 2-Succinyl-6-hydroxy-2,4-cyclohexadiene-1-carboxylate + CO2 + Pyruvate  (cytosol)

5. O-succinylbenzoate-CoA synthase, EC 4.2.1.113
   2-Succinyl-6-hydroxy-2,4-cyclohexadiene-1-carboxylate → H2O + o-Succinylbenzoate  (cytosol)

6. o-succinylbenzoate-CoA ligase, EC 6.2.1.26
   ATP + CoA + o-Succinylbenzoate → AMP + Diphosphate + O-Succinylbenzoyl-CoA  (cytosol)

7. naphthoate synthase, EC 4.1.3.36
   O-Succinylbenzoyl-CoA → CoA + 1,4-Dihydroxy-2-naphthoate  (cytosol)

8. 1,4-dihydroxy-2-naphthoate octaprenyltransferase, EC 2.5.1.74
   1,4-Dihydroxy-2-naphthoate + H+ + all-trans-Octaprenyl diphosphate → 2-Demethylmenaquinol 8 + CO2 + Diphosphate  (cytosol)

9. S-adenosylmethione:2-demthylmenaquinole methyltransferase (menaquinone 8), EC 2.1.1.163
   2-Demethylmenaquinol 8 + S-Adenosyl-L-methionine → S-Adenosyl-L-homocysteine + H+ + Menaquinol 8  (cytosol)

10. 3-demethylubiquinone-9 3-o-methyltransferase
   S-Adenosyl-L-methionine + 2-Octaprenyl-3-methyl-5-hydroxy-6-methoxy-1,4-benzoquinone ⇌ S-Adenosyl-L-homocysteine + Ubiquinone-8  (cytosol)
   Genes: Pseudomonas_E_yamanorum_MAG_01__testmultiplegenomes.RAST.CDS.82 or Pseudomonas_E_yamanorum_MAG_01__testmultiplegenomes.RAST.CDS.82

11. 3-Dimethylubiquinonol 3-methyltransferase, EC 2.1.1.64
   2-Octaprenyl-3-methyl-5-hydroxy-6-methoxy-1,4-benzoquinol + S-Adenosyl-L-methionine → S-Adenosyl-L-homocysteine + H+ + Ubiquinol-8  (cytosol)
   Genes: Pseudomonas_E_yamanorum_MAG_01__testmultiplegenomes.RAST.CDS.82

12. isochorismate synthase, EC 5.4.4.2
   chorismate ⇌ Isochorismate  (cytosol)

13. 2-octaprenyl-6-hydroxyphenol methylase, EC 2.1.1.222
   2-Octaprenyl-6-hydroxyphenol + S-Adenosyl-L-methionine → 2-Octaprenyl-6-methoxyphenol + S-Adenosyl-L-homocysteine + H+  (cytosol)
   Genes: Pseudomonas_E_yamanorum_MAG_01__testmultiplegenomes.RAST.CDS.82 or Pseudomonas_E_yamanorum_MAG_01__testmultiplegenomes.RAST.CDS.82

14. 2-Octaprenyl-6-methoxy-benzoquinol methylase, EC 2.1.1.201
   2-Octaprenyl-6-methoxy-1,4-benzoquinol + S-Adenosyl-L-methionine → 2-Octaprenyl-3-methyl-6-methoxy- 1,4-benzoquinol + S-Adenosyl-L-homocysteine + H+  (cytosol)
   Genes: Pseudomonas_E_yamanorum_MAG_01__testmultiplegenomes.RAST.CDS.2506

Subsystem: Ubiquinone and other terpenoid-quinone biosynthesis